Lysine degradation in Acinetobacter baumannii strain 470.2423
Subsystem of iCN718 strain model 470.2423, a genome-scale metabolic model of Acinetobacter baumannii strain 470.2423. It holds 5 reactions and 4 genes.

1. OGDE1
   2 Oxoadipate + Lipoamide C8H15NOS2 -> S-Glutaryldihydrolipoamide + CO2  (cytosol)
   Genes: ABAYE0780

2. Glutaryl CoAdihydrolipoamide S succinyltransferase, EC 2.3.1.61
   S-Glutaryldihydrolipoamide + Coenzyme A <-> Dihydrolipoamide C8H17NOS2 + Glutaryl-CoA mitochondria  (cytosol)
   Genes: ABAYE0781

3. GCDH
   Glutaryl-CoA mitochondria <-> Crotonoyl-CoA + CO2  (cytosol)
   Genes: ABAYE3097

4. ABSD
   L-Lysine + Nicotinamide adenine dinucleotide phosphate - reduced + O2 <-> Nicotinamide adenine dinucleotide phosphate + Nhlys  (cytosol)
   Genes: ABAYE1094

5. ALDH_1
   H2O + (S)-Methylmalonate semialdehyde + Nicotinamide adenine dinucleotide <-> 2 H+ + Methylmalonate + Nicotinamide adenine dinucleotide - reduced  (cytosol)